Glycine, serine and threonine metabolism - Borrelia miyamotoi LB-2001
KEGG pathway bmo00260
Organism: Borrelia miyamotoi LB-2001 (Prokaryotes > Bacteria > Spirochaetota > Borrelia)
Derived from the reference map by orthology, which does not show that the pathway is active here.
Only part of this genome's gene assignments is listed here.
Class: Metabolism > Amino acid metabolism

Serine is derived from 3-phospho-D-glycerate, an intermediate of glycolysis, and glycine is derived from serine. Threonine is an essential amino acid, which animals cannot synthesize. In bacteria and plants, threonine is derived from aspartate.

Reactions
* 2-Phospho-D-glycerate <=> 3-Phospho-D-glycerate (R01518, EC 5.4.2.11). Catalysed by 2,3-bisphosphoglycerate-dependent phosphoglycerate mutase: gpmA (I871_03440).
